iDC1458 (SBGlab/introduccion_a_FLYCOP): Cysteine Metabolism
Organism: an organism or community that the file does not name
13 reactions and 24 genes.

reaction | equation | compartment | EC | gene rule | PMID
AMPTASECG: alanyl aminopeptidase cys gly | H2O + Cys_Gly -> Glycine + L_Cysteine | cytosol | 3.4.11.1, 3.4.11.2, 3.4.11.23 | ECW_m1042 or ECW_m0351 or ECW_m4620 or ECW_m2749 | -
CYSDS: Cysteine Desulfhydrase | H2O + L_Cysteine -> Pyruvate + Ammonium + Hydrogen_sulfide | cytosol | 4.4.1.1, 4.4.1.28, 4.4.1.8 | ECW_m4007 or ECW_m3279 | -
CYSS: cysteine synthase | O Acetyl L serine + Hydrogen_sulfide -> H+ + Acetate + L_Cysteine | cytosol | 2.5.1.47, 2.5.1.65 | ECW_m2643 or ECW_m2649 | -
CYSDDS: D cysteine desulfhydrase | H2O + D_Cysteine -> Pyruvate + Ammonium + Hydrogen_sulfide | cytosol | 4.4.1.15 | ECW_m2093 | -
CYSSADS: L cysteine sulfinic acid desulfurase | 2 H+ + 3 Sulfino L alanine -> L_Alanine + sulfur_dioxide | cytosol | 4.1.1.12, 4.4.1.1 | ECW_m3021 | -
MCPST: 3 mercaptopyruvate sulfurtransferase | Hydrogen_cyanide + Mercaptopyruvate -> H+ + Pyruvate + Thiocyanate | cytosol | 2.8.1.2 | ECW_m2746 | -
SADT2: Sulfate adenyltransferase | H2O + ATP + GTP + Sulfate -> Phosphate + Diphosphate + GDP + Adenosine 5' phosphosulfate | cytosol | 2.7.7.4 | ECW_m2957 and ECW_m2958 | -
ADSK: adenylyl sulfate kinase | ATP + Adenosine 5' phosphosulfate -> H+ + ADP + 3' Phosphoadenylyl sulfate | cytosol | 2.7.1.25 | ECW_m2956 | -
PAPSR: phosphoadenylyl sulfate reductase thioredoxin | 3' Phosphoadenylyl sulfate + Reduced_thioredoxin -> 2 H+ + Adenosine 3' 5' bisphosphate + Sulfite + Oxidized_thioredoxin | cytosol | 1.8.4.8 | (ECW_m2970 and ECW_m2811) or (ECW_m2970 and ECW_m4079) | -
BPNT: 3 5 bisphosphate nucleotidase | H2O + Adenosine 3' 5' bisphosphate -> Phosphate + AMP | cytosol | 3.1.3.7, 3.1.3.97 | - | -
SULRi: sulfite reductase NADPH2 | 5 H+ + 3 Nicotinamide adenine dinucleotide phosphate reduced + Sulfite -> 3 NADP+ + 3 H2O + Hydrogen_sulfide | cytosol | - | ECW_m2971 and ECW_m2972 | -
PAPSR2: phosphoadenylyl sulfate reductase glutaredoxin | 3' Phosphoadenylyl sulfate + glutaredoxin reduced -> 2 H+ + Adenosine 3' 5' bisphosphate + Sulfite + glutaredoxin oxidized | cytosol | 1.8.4.8 | (ECW_m2970 and ECW_m0957) or (ECW_m2970 and ECW_m1171) or (ECW_m2970 and ECW_m1821) or (ECW_m2970 and ECW_m3889) | -
SERAT: serine O acetyltransferase | Acetyl_CoA + L_Serine <-> Coenzyme_A + O Acetyl L serine | cytosol | 2.3.1.30 | ECW_m3886 | -